Pathway: Degradation of aromatic compounds - Corynebacterium pseudotuberculosis FRC41
KEGG pathway cpu01220
Organism: Corynebacterium pseudotuberculosis FRC41 (Prokaryotes > Bacteria > Actinomycetota > Corynebacterium)
Derived from the reference map by orthology, which does not show that the pathway is active here.
Class: Pathway map

Reactions:
- 1-Hydroxymethylnaphthalene => 1-Naphthaldehyde. 1-Hydroxymethylnaphthalene + NAD+ <=> 1-Naphthaldehyde + NADH + H+ (R06917, EC 1.1.1.1). Catalysed by alcohol dehydrogenase, propanol-preferring: adhP (CPFRC_09570).
- (2-Naphthyl)methanol => 2-Naphthaldehyde. (2-Naphthyl)methanol + NAD+ <=> 2-Naphthaldehyde + NADH + H+ (R06927, EC 1.1.1.1). Catalysed by alcohol dehydrogenase, propanol-preferring: adhP.
